JX_bin_5_pep (JianfengLiu1/Biohydrogen_GEMs_iMeta): Methionine Metabolism
Organism: an organism or community that the file does not name
4 reactions and 4 genes.
The model file names no subsystems; reactions are grouped by the subsystem or pathway that their identifiers have in BiGG, VMH, KEGG or MetaCyc, so a group may be only a fragment of its pathway.

1. Adenosylhomocysteinase (AHCi), EC 3.3.1.1
   S-Adenosyl-L-homocysteine + H2O <=> Adenosine + L-Homocysteine  (cytosol)
   Genes: JX_bin_5_GM000543

2. Homocysteine S-methyltransferase (HCYSMT), EC 2.1.1.10
   S-Adenosyl-L-methionine + L-Homocysteine => S-Adenosyl-L-homocysteine + H+ + L-Methionine  (cytosol)
   Genes: JX_bin_5_GM001566 or JX_bin_5_GM001947

3. Methionine adenosyltransferase (METAT), EC 2.5.1.6
   ATP + H2O + L-Methionine => S-Adenosyl-L-methionine + Phosphate + Diphosphate  (cytosol)
   Genes: JX_bin_5_GM001316

4. Methionine synthase (METS), EC 2.1.1.13
   5-Methyltetrahydrofolate + L-Homocysteine => H+ + L-Methionine + 5,6,7,8-Tetrahydrofolate  (cytosol)
   Genes: JX_bin_5_GM001566